Path2Models BMID000000140394: Taurine and hypotaurine metabolism
Organism: Heliobacterium modesticaldum (strain ATCC 51547 / Ice1)
3 reactions and 9 genes.
The model assigns no subsystems; reactions are grouped by the KEGG pathway of their KEGG reaction, so a group may be only a fragment of its pathway. Arrows are two-way because the pipeline did not curate directions.

- CoA + acetyl phosphate(2-) <-> acetyl-CoA(4-) + phosphate in the intracellular. acetyl-CoA:phosphate acetyltransferase (EC 2.3.1.8), encoded by HM1_0445 or MetaCyc_GI46_338_MONOMER.
- acetyl phosphate(2-) + ADP <-> acetate + ATP in the intracellular. ATP:acetate phosphotransferase (EC 2.7.2.1, 2.7.2.15), encoded by HM1_2157 or MetaCyc_GI46_2149_MONOMER.
- H2O + NAD(+) + L-glutamate <-> H(+) + NADH(2-) + NH4(+) + 2-oxoglutarate in the intracellular. L-glutamate:NAD+ oxidoreductase (deaminating) (EC 1.4.1.2, 1.4.1.3, 1.4.1.4), encoded by HM1_0290 or HM1_0999 or HM1_1039 or HM1_1327 or HM1_1642.